pyruvate fermentation to butanol II (engineered) in Lactiplantibacillus plantarum WCFS1
Subsystem of LPL_RA10 (Devlin-Moyer/macaw), a genome-scale metabolic model of Lactiplantibacillus plantarum WCFS1. It holds 3 reactions and 2 genes.

1. acetyl-CoA acetyltransferase;acetyl-CoA C-acetyltransferase;acetoacetyl-CoA beta-ketothiolase;acetoacetyl-CoA thiolase, EC 2.3.1.9
   2 acetyl-CoA <-> acetoacetyl-CoA + CoA  (system)
   Genes: lp_0447

2. butanol dehydrogenase
   butan-1-ol + NAD+ <-> butan-1-al + NADH + H+  (system)
   Genes: lp_0329

3. butanal dehydrogenase, EC 1.2.1.57
   butan-1-al + CoA + NAD(P)+ <-> butanoyl-CoA + NADH-P-OR-NOP + H+  (system)
   Genes: lp_0329